Butanoate metabolism in Comamonas terrigena NBRC 13299
Subsystem of AGORA2 Comamonas terrigena NBRC 13299, a genome-scale metabolic model of Comamonas terrigena NBRC 13299, version 2.01. It holds 8 reactions and 13 genes.

1. acyl-CoA dehydrogenase (hexanoyl-CoA) (ACOAD2), EC 1.3.8.1
   proton + trans-Hex-2-enoyl-CoA + Nicotinamide adenine dinucleotide - reduced ⇌ Hexanoyl-CoA (n-C6:0CoA) + Nicotinamide adenine dinucleotide  (cytosol)
   Genes: CT3_RS12545

2. (R)-3-Hydroxybutanoate:NAD+ oxidoreductase (BDH), EC 1.1.1.30
   (R)-3-hydroxybutyrate + Nicotinamide adenine dinucleotide ⇌ Acetoacetate + proton + Nicotinamide adenine dinucleotide - reduced  (cytosol)
   Genes: CT3_RS03905

3. Hydroxymethylglutaryl-CoA lyase (HMGL), EC 4.1.3.4
   Hydroxymethylglutaryl-CoA → Acetoacetate + Acetyl-CoA  (cytosol)
   Genes: CT3_RS03565 or CT3_RS13615 or CT3_RS15535

4. malate decarboxylating oxidoreductase (decarboxylating) (MALDDH), EC 1.1.1.83
   D-Malate + Nicotinamide adenine dinucleotide → Carbon dioxide + Nicotinamide adenine dinucleotide - reduced + Pyruvate  (cytosol)
   Genes: CT3_RS08805 and CT3_RS08805

5. acetoacetyl-CoA reductase reversible (PHPB2i)
   Acetoacetyl-CoA + proton + Nicotinamide adenine dinucleotide phosphate - reduced → (S)-3-hydroxybutanoyl-CoA(4-) + Nicotinamide adenine dinucleotide phosphate  (cytosol)
   Genes: CT3_RS18015

6. (S)-3-Hydroxybutanoyl-coa[c] 3-epimerase (3HBCOAE), EC 5.1.2.3
   (S)-3-hydroxybutanoyl-CoA(4-) ⇌ (R)-3-hydroxybutanoyl-CoA(4-)  (cytosol)
   Genes: CT3_RS17325 or CT3_RS01430

7. acyl-CoA dehydrogenase (butanoyl-CoA) (ACOAD1), EC 1.3.8.1
   crotonoyl-CoA(4-) + proton + Nicotinamide adenine dinucleotide - reduced ⇌ Butanoyl-CoA + Nicotinamide adenine dinucleotide  (cytosol)
   Genes: CT3_RS12545 or (CT3_RS16010 or CT3_RS15440 or CT3_RS13940)

8. acyl-CoA dehydrogenase (butanoyl-CoA) (ACOAD1fi)
   Butanoyl-CoA + Flavin adenine dinucleotide oxidized → crotonoyl-CoA(4-) + Flavin adenine dinucleotide reduced  (cytosol)
   Genes: CT3_RS15405

Genes: CT3_RS17325, CT3_RS01430, CT3_RS12545, CT3_RS16010, CT3_RS15440, CT3_RS13940, CT3_RS15405, CT3_RS03905, CT3_RS03565, CT3_RS13615, CT3_RS15535, CT3_RS08805, CT3_RS18015